Pathway: Chlorocyclohexane and chlorobenzene degradation - Lacticaseibacillus paracasei LOCK919
KEGG pathway lcl00361
Organism: Lacticaseibacillus paracasei LOCK919 (Prokaryotes > Bacteria > Bacilli > Lacticaseibacillus)
Derived from the reference map by orthology, which does not show that the pathway is active here.
Class: Metabolism > Xenobiotics biodegradation and metabolism

[Reactions]
  Chloroacetic acid => Glycolate. Chloroacetic acid + H2O <=> Glycolate + Hydrochloric acid (R05287, EC 3.8.1.2). Catalysed by 2-haloacid dehalogenase: LOCK919_0915.
  4-Chlorocatechol => 5-Chloro-2-hydroxymuconic semialdehyde. 4-Chlorocatechol + Oxygen <=> 5-Chloro-2-hydroxymuconic semialdehyde (R05406, EC 1.13.11.2). Catalysed by catechol 2,3-dioxygenase: LOCK919_1330.
